A KEGG organism pathway
Organism: Helicobacter pylori BM012A (Prokaryotes > Bacteria > Campylobacterota > Helicobacter)
The steps and any description are KEGG's general ones. This genome's genes are matched to them by orthology.

## Reaction sequence 1
1. ADP => dADP. dADP + Thioredoxin disulfide + H2O <=> Thioredoxin + ADP (R02017, EC 1.17.4.1). Catalysed by ribonucleoside-diphosphate reductase alpha chain: U063_0984; ribonucleoside-diphosphate reductase beta chain: U063_1405.
2. dADP <=> dATP. ATP + dADP <=> ADP + dATP (R01137, EC 2.7.4.6). Catalysed by nucleoside-diphosphate kinase: U063_0538.
3. New starting compound: GDP => dGDP. dGDP + Thioredoxin disulfide + H2O <=> GDP + Thioredoxin (R02019, EC 1.17.4.1). Catalysed by ribonucleoside-diphosphate reductase alpha chain: U063_0984; ribonucleoside-diphosphate reductase beta chain: U063_1405.
4. dGDP <=> dGTP. ATP + dGDP <=> ADP + dGTP (R01857, EC 2.7.4.6). Catalysed by nucleoside-diphosphate kinase: U063_0538.
5. New starting compound: CDP => dCDP. dCDP + Thioredoxin disulfide + H2O <=> Thioredoxin + CDP (R02024, EC 1.17.4.1). Catalysed by ribonucleoside-diphosphate reductase alpha chain: U063_0984; ribonucleoside-diphosphate reductase beta chain: U063_1405.
6. dCDP <=> dCTP. ATP + dCDP <=> ADP + dCTP (R02326, EC 2.7.4.6). Catalysed by nucleoside-diphosphate kinase: U063_0538.
7. New starting compound: UDP <=> dUDP. dUDP + Thioredoxin disulfide + H2O <=> Thioredoxin + UDP (R02018, EC 1.17.4.1). Catalysed by ribonucleoside-diphosphate reductase alpha chain: U063_0984; ribonucleoside-diphosphate reductase beta chain: U063_1405.
8. dUDP <=> dUTP. ATP + dUDP <=> ADP + dUTP (R02331, EC 2.7.4.6). Catalysed by nucleoside-diphosphate kinase: U063_0538.

## Reaction sequence 2
1. UDP <=> dUDP. Reaction R02018 (U063_0984, U063_1405), as in step 7 of reaction sequence 1.
2. dUDP <=> dUTP. Reaction R02331 (U063_0538), as in step 8 of reaction sequence 1.
3. dUTP => dUMP. dUTP + H2O <=> dUMP + Diphosphate (R02100, EC 3.6.1.23). Catalysed by dUTP diphosphatase: U063_1168.
4. dUMP => dTMP. 5,10-Methylenetetrahydrofolate + dUMP + NADPH + H+ <=> Tetrahydrofolate + dTMP + NADP+ (R06613, EC 2.1.1.148). Catalysed by thymidylate synthase (FAD): U063_1550.
5. dTMP => dTDP. ATP + dTMP <=> ADP + dTDP (R02094, EC 2.7.4.9). Catalysed by dTMP kinase: U063_1496.
6. dTDP <=> dTTP. ATP + dTDP <=> ADP + dTTP (R02093, EC 2.7.4.6). Catalysed by nucleoside-diphosphate kinase: U063_0538.

## Reaction sequence 3
1. IMP => Xanthosine 5'-phosphate. IMP + NAD+ + H2O <=> Xanthosine 5'-phosphate + NADH + H+ (R01130, EC 1.1.1.205). Catalysed by IMP dehydrogenase: U063_1133.
2. Xanthosine 5'-phosphate => GMP. ATP + Xanthosine 5'-phosphate + Ammonia <=> AMP + Diphosphate + GMP (R01230, EC 6.3.5.2). Catalysed by GMP synthase (glutamine-hydrolysing): U063_1357. Alternatively: ATP + Xanthosine 5'-phosphate + L-Glutamine + H2O <=> AMP + Diphosphate + GMP + L-Glutamate (R01231, EC 6.3.5.2). Catalysed by GMP synthase (glutamine-hydrolysing): U063_1357.
3. GMP <=> GDP. ATP + GMP <=> ADP + GDP (R00332, EC 2.7.4.8). Catalysed by guanylate kinase: U063_0662.
4. GDP <=> GTP. ATP + GDP <=> ADP + GTP (R00330, EC 2.7.4.6). Catalysed by nucleoside-diphosphate kinase: U063_0538.

## Reaction sequence 4
1. UMP <=> UDP. ATP + UMP <=> ADP + UDP (R00158, EC 2.7.4.22). Catalysed by uridylate kinase: U063_1082.
2. UDP <=> UTP. ATP + UDP <=> ADP + UTP (R00156, EC 2.7.4.6). Catalysed by nucleoside-diphosphate kinase: U063_0538.
3. UTP => CTP. ATP + UTP + Ammonia <=> ADP + Orthophosphate + CTP (R00571, EC 6.3.4.2). Catalysed by CTP synthase: U063_1305. Alternatively: ATP + UTP + L-Glutamine + H2O <=> ADP + Orthophosphate + CTP + L-Glutamate (R00573, EC 6.3.4.2). Catalysed by CTP synthase: U063_1305.
4. CTP <=> CDP. ATP + CDP <=> ADP + CTP (R00570, EC 2.7.4.6). Catalysed by nucleoside-diphosphate kinase: U063_0538.

## Reaction sequence 5
1. IMP => N6-(1,2-Dicarboxyethyl)-AMP. GTP + IMP + L-Aspartate <=> GDP + Orthophosphate + N6-(1,2-Dicarboxyethyl)-AMP (R01135, EC 6.3.4.4). Catalysed by adenylosuccinate synthase: U063_0597.
2. N6-(1,2-Dicarboxyethyl)-AMP => AMP. N6-(1,2-Dicarboxyethyl)-AMP <=> Fumarate + AMP (R01083, EC 4.3.2.2). Catalysed by adenylosuccinate lyase: U063_1428.
3. AMP <=> ADP. ATP + AMP <=> 2 ADP (R00127, EC 2.7.4.3). Catalysed by adenylate kinase: U063_0922.
4. ADP <=> ATP. ATP + NDP <=> ADP + Nucleoside triphosphate (R00331, EC 2.7.4.6). Catalysed by nucleoside-diphosphate kinase: U063_0538.

## Reaction sequence 6 (genes listed for only part of it)
1. GMP => Guanosine. GMP + H2O <=> Guanosine + Orthophosphate (R01227, EC 3.1.3.5). Catalysed by 5'/3'-nucleotidase: U063_0746.
2. Guanosine <=> Guanine. Guanosine + Orthophosphate <=> Guanine + alpha-D-Ribose 1-phosphate (R02147, EC 2.4.2.1). Catalysed by purine-nucleoside phosphorylase: U063_0174.
3. Guanine => Xanthine. Reaction R01676. No gene is listed for this step.
4. Xanthine => Urate. Reaction R02103 or R02107. No gene is listed for this step.

## Further reactions
- IMP => Inosine. IMP + H2O <=> Inosine + Orthophosphate (R01126, EC 3.1.3.5). Catalysed by 5'/3'-nucleotidase: U063_0746.
- AMP => Adenosine. AMP + H2O <=> Adenosine + Orthophosphate (R00183, EC 3.1.3.5). Catalysed by 5'/3'-nucleotidase: U063_0746.
- Inosine <=> Hypoxanthine. Inosine + Orthophosphate <=> Hypoxanthine + alpha-D-Ribose 1-phosphate (R01863, EC 2.4.2.1). Catalysed by purine-nucleoside phosphorylase: U063_0174.
- Adenine <=> AMP. AMP + Diphosphate <=> Adenine + 5-Phospho-alpha-D-ribose 1-diphosphate (R00190, EC 2.4.2.7). Catalysed by adenine phosphoribosyltransferase: U063_0877.
- GMP => IMP. IMP + Ammonia + NADP+ <=> GMP + NADPH + H+ (R01134, EC 1.7.1.7). Catalysed by GMP reductase: U063_1159.
- dGMP => Deoxyguanosine. dGMP + H2O <=> Deoxyguanosine + Orthophosphate (R01968, EC 3.1.3.5). Catalysed by 5'/3'-nucleotidase: U063_0746.
- Deoxyguanosine <=> Guanine. Deoxyguanosine + Orthophosphate <=> Guanine + 2-Deoxy-D-ribose 1-phosphate (R01969, EC 2.4.2.1). Catalysed by purine-nucleoside phosphorylase: U063_0174.
- Guanine => GMP. GMP + Diphosphate <=> Guanine + 5-Phospho-alpha-D-ribose 1-diphosphate (R01229, EC 2.4.2.22). Catalysed by xanthine phosphoribosyltransferase: U063_1039.
- dGMP <=> dGDP. ATP + dGMP <=> ADP + dGDP (R02090, EC 2.7.4.8). Catalysed by guanylate kinase: U063_0662.
- UMP => Uridine. UMP + H2O <=> Uridine + Orthophosphate (R00963, EC 3.1.3.5). Catalysed by 5'/3'-nucleotidase: U063_0746.
- CMP => Cytidine. CMP + H2O <=> Cytidine + Orthophosphate (R00511, EC 3.1.3.5). Catalysed by 5'/3'-nucleotidase: U063_0746.
- dUMP => dUDP. ATP + dUMP <=> ADP + dUDP (R02098, EC 2.7.4.9). Catalysed by dTMP kinase: U063_1496.
- dUMP => Deoxyuridine. dUMP + H2O <=> Deoxyuridine + Orthophosphate (R02102, EC 3.1.3.5). Catalysed by 5'/3'-nucleotidase: U063_0746.
- dCMP => Deoxycytidine. dCMP + H2O <=> Deoxycytidine + Orthophosphate (R01664, EC 3.1.3.5). Catalysed by 5'/3'-nucleotidase: U063_0746.
- dCTP => dUTP. dCTP + H2O <=> dUTP + Ammonia (R02325, EC 3.5.4.13). Catalysed by dCTP deaminase: U063_1394.
- dTMP => Thymidine. dTMP + H2O <=> Thymidine + Orthophosphate (R01569, EC 3.1.3.5). Catalysed by 5'/3'-nucleotidase: U063_0746.
- dTTP => dTMP. dTTP + H2O <=> dTMP + Diphosphate (R11323, EC 3.6.1.-). Catalysed by nucleoside triphosphate pyrophosphatase: U063_0365.
- Adenosine <=> Adenine. Adenosine + Orthophosphate <=> Adenine + alpha-D-Ribose 1-phosphate (R01561, EC 2.4.2.1). Catalysed by purine-nucleoside phosphorylase: U063_0174.
- Xanthine => Xanthosine 5'-phosphate. Xanthosine 5'-phosphate + Diphosphate <=> Xanthine + 5-Phospho-alpha-D-ribose 1-diphosphate (R02142, EC 2.4.2.22). Catalysed by xanthine phosphoribosyltransferase: U063_1039.
- Xanthosine 5'-phosphate => Xanthosine. Xanthosine 5'-phosphate + H2O <=> Xanthosine + Orthophosphate (R02719, EC 3.1.3.5). Catalysed by 5'/3'-nucleotidase: U063_0746.
- Xanthosine <=> Xanthine. Xanthosine + Orthophosphate <=> Xanthine + alpha-D-Ribose 1-phosphate (R02297, EC 2.4.2.1). Catalysed by purine-nucleoside phosphorylase: U063_0174.
- UTP => UMP. UTP + H2O <=> UMP + Diphosphate (R00662, EC 3.6.1.-). Catalysed by nucleoside triphosphate pyrophosphatase: U063_0365.
- CTP => CMP. CTP + H2O <=> CMP + Diphosphate (R00515, EC 3.6.1.-). Catalysed by nucleoside triphosphate pyrophosphatase: U063_0365.
- dIDP <=> dITP. ATP + dIDP <=> ADP + dITP (R03530, EC 2.7.4.6). Catalysed by nucleoside-diphosphate kinase: U063_0538.
- 2'-Deoxyinosine 5'-phosphate => Deoxyinosine. 2'-Deoxyinosine 5'-phosphate + H2O <=> Deoxyinosine + Orthophosphate (R12958, EC 3.1.3.5). Catalysed by 5'/3'-nucleotidase: U063_0746.
- Deoxyinosine <=> Hypoxanthine. Deoxyinosine + Orthophosphate <=> Hypoxanthine + 2-Deoxy-D-ribose 1-phosphate (R02748, EC 2.4.2.1). Catalysed by purine-nucleoside phosphorylase: U063_0174.
- IDP <=> ITP. ATP + IDP <=> ADP + ITP (R00722, EC 2.7.4.6). Catalysed by nucleoside-diphosphate kinase: U063_0538.
- dAMP <=> dADP. ATP + dAMP <=> ADP + dADP (R01547, EC 2.7.4.3). Catalysed by adenylate kinase: U063_0922.
- dAMP => Deoxyadenosine. dAMP + H2O <=> Deoxyadenosine + Orthophosphate (R02088, EC 3.1.3.5). Catalysed by 5'/3'-nucleotidase: U063_0746.
- Deoxyadenosine <=> Adenine. Deoxyadenosine + Orthophosphate <=> Adenine + 2-Deoxy-D-ribose 1-phosphate (R02557, EC 2.4.2.1). Catalysed by purine-nucleoside phosphorylase: U063_0174.

Name of this pathway: Nucleotide metabolism - Helicobacter pylori BM012A
KEGG pathway heb01232
Class: Pathway map

## Modules complete in this genome
- Adenine ribonucleotide biosynthesis, IMP => ADP,ATP (M00049)
- Guanine ribonucleotide biosynthesis, IMP => GDP,GTP (M00050)
- Pyrimidine ribonucleotide biosynthesis, UMP => UDP/UTP,CDP/CTP (M00052)
- Deoxyribonucleotide biosynthesis, ADP/GDP/CDP/UDP => dATP/dGTP/dCTP/dUTP (M00053)
- Pyrimidine deoxyribonucleotide biosynthesis, UDP => dTTP (M00938)
